nvulgaris (SophiaSantos/DesignOptimizationMicrobialCommunities): Valine, leucine and isoleucine biosynthesis
Organism: an organism or community that the file does not name
17 reactions.
The model file names no subsystems; reactions are grouped by the subsystem or pathway that their identifiers have in BiGG, VMH, KEGG or MetaCyc, so a group may be only a fragment of its pathway.

1. (R)-2,3-Dihydroxy-3-methylbutanoate+NADP+<=>3-Hydroxy-3-methyl-2-oxobutanoicacid+NADPH+H+
   nadp NADP+ + 23dhmb (R)-2,3-Dihydroxy-3-methylbutanoate <-> nadph NADPH + 3hmoa_3-Hydroxy-3-methyl-2-oxobutanoic acid_C5H8O4 + h H+  (CYTOPLASMIC)

2. (S)-2-Acetolactate<=>3-Hydroxy-3-methyl-2-oxobutanoicacid
   alac S (S)-2-Acetolactate <-> 3hmoa_3-Hydroxy-3-methyl-2-oxobutanoic acid_C5H8O4  (CYTOPLASMIC)

3. (R)-2,3-Dihydroxy-3-methylpentanoate+NADP+<=>(R)-3-Hydroxy-3-methyl-2-oxopentanoate+NADPH+H+
   nadp NADP+ + 23dhmp (R)-2,3-Dihydroxy-3-methylpentanoate <-> nadph NADPH + 3hmop (R)-3-Hydroxy-3-methyl-2-oxopentanoate + h H+  (CYTOPLASMIC)

4. (S)-2-Aceto-2-hydroxybutanoate<=>(R)-3-Hydroxy-3-methyl-2-oxopentanoate
   2ahbut (S)-2-Aceto-2-hydroxybutanoate <-> 3hmop (R)-3-Hydroxy-3-methyl-2-oxopentanoate  (CYTOPLASMIC)

5. 2-Oxobutanoate+CO2+NADH+H+<=>D-erythro-3-Methylmalate+NAD+
   2obut 2-Oxobutanoate + co2 CO2 + nadh NADH + h H+ <-> r3mmal D-erythro-3-Methylmalate + nad NAD+  (CYTOPLASMIC)

6. (2R,3S)-3-Isopropylmalate+NAD+<=>(2S)-2-Isopropyl-3-oxosuccinate+NADH+H+
   3c2hmp (2R,3S)-3-Isopropylmalate + nad NAD+ <-> 3c4mop (2S)-2-Isopropyl-3-oxosuccinate + nadh NADH + h H+  (CYTOPLASMIC)

7. 4-Methyl-2-oxopentanoate+CO2<=>(2S)-2-Isopropyl-3-oxosuccinate
   co2 CO2 + 4mop 4-Methyl-2-oxopentanoate <-> 3c4mop (2S)-2-Isopropyl-3-oxosuccinate  (CYTOPLASMIC)

8. 2-Methylmaleate+H2O<=>D-erythro-3-Methylmalate
   citac 2-Methylmaleate + H2O <-> r3mmal D-erythro-3-Methylmalate  (CYTOPLASMIC)

9. (R)-2,3-Dihydroxy-3-methylpentanoate<=>(S)-3-Methyl-2-oxopentanoicacid+H2O
   23dhmp (R)-2,3-Dihydroxy-3-methylpentanoate <-> 3mop_(S)-3-Methyl-2-oxopentanoic acid_C6H10O3 + H2O  (CYTOPLASMIC)

10. (2R,3S)-3-Isopropylmalate<=>2-Isopropylmaleate+H2O
   3c2hmp (2R,3S)-3-Isopropylmalate <-> H2O + 2ippm 2-Isopropylmaleate  (CYTOPLASMIC)

11. alpha-Isopropylmalate<=>2-Isopropylmaleate+H2O
   3c3hmp alpha-Isopropylmalate <-> H2O + 2ippm 2-Isopropylmaleate  (CYTOPLASMIC)

12. (R)-2,3-Dihydroxy-3-methylbutanoate<=>3-Methyl-2-oxobutanoicacid+H2O
   23dhmb (R)-2,3-Dihydroxy-3-methylbutanoate <-> H2O + 3mob_3-Methyl-2-oxobutanoic acid_C5H8O3  (CYTOPLASMIC)

13. Acetyl-CoA+3-Methyl-2-oxobutanoicacid+H2O=>alpha-Isopropylmalate+CoA
   H2O + 3mob_3-Methyl-2-oxobutanoic acid_C5H8O3 + accoa Acetyl-CoA -> coa CoA + 3c3hmp alpha-Isopropylmalate  (CYTOPLASMIC)

14. (S)-2-Acetolactate+CO2<=>2Pyruvate
   alac S (S)-2-Acetolactate + co2 CO2 <-> 2 pyr Pyruvate  (CYTOPLASMIC)

15. Pyruvate+2-Oxobutanoate<=>(S)-2-Aceto-2-hydroxybutanoate+CO2
   2obut 2-Oxobutanoate + pyr Pyruvate <-> 2ahbut (S)-2-Aceto-2-hydroxybutanoate + co2 CO2  (CYTOPLASMIC)

16. Acetyl-CoA+Pyruvate+H2O=>(R)-2-Methylmalate+CoA
   H2O + pyr Pyruvate + accoa Acetyl-CoA -> C02612 (R)-2-Methylmalate + coa CoA  (CYTOPLASMIC)

17. (R)-2-Methylmalate<=>2-Methylmaleate+H2O
   C02612 (R)-2-Methylmalate <-> citac 2-Methylmaleate + H2O  (CYTOPLASMIC)